Nostoc-punctiforme (paromita98/RECONSTRUCTION-OF-GENOME-SCALE-METABOLIC-MODEL): ketogenesis
Organism: Nostoc punctiforme
4 reactions.

- HMG-CoA -> Acetyl-CoA + Acetoacetate in the cytosol. (S)-3-hydroxy-3-methylglutaryl-CoA acetoacetate-lyase (acetyl-CoA-forming) (EC 4.1.3.4), no gene assigned.
- 2 Acetyl-CoA <-> CoA + Acetoacetyl-CoA in the cytosol. Acetyl-CoA:acetyl-CoA C-acetyltransferase (EC 2.3.1.16, 2.3.1.9), no gene assigned.
- Acetyl-CoA + Butyryl-CoA <-> CoA + 3-Oxohexanoyl-CoA in the cytosol. butanoyl-CoA:acetyl-CoA C-butanoyltransferase (EC 2.3.1.16), no gene assigned.
- 3-Hydroxy-3-(4-methylpent-3-en-1-yl)glutaryl-CoA <-> Acetate + 7-Methyl-3-oxo-6-octenoyl-CoA in the cytosol. 3-hydroxy-3-(4-methylpent-3-en-1-yl)glutaryl-CoA acetate-lyase (7-methyl-3-oxooct-6-enoyl-CoA-forming) (EC 4.1.3.4), no gene assigned.